Glycine, serine, alanine, and threonine metabolism in Lactobacillus paracasei subsp. paracasei 8700:2
Subsystem of AGORA 1.03 Lactobacillus paracasei subsp. paracasei 8700:2, a genome-scale metabolic model of Lactobacillus paracasei subsp. paracasei 8700:2. It holds 14 reactions and 13 genes.

1. L-2-amino-3-oxobutanoate decarboxylation (spontaneous), EC 1.1.1.381
   L-2-amino-3-oxobutanoic acid + H+ -> ammonioacetone + CO2  (cytosol)

2. aspartate kinase, irreversible
   L-aspartate(1-) + ATP -> 4-Phospho-L-aspartate + ADP  (cytosol)
   Genes: 537973.8.peg.1236 or 537973.8.peg.1698 or 537973.8.peg.2159

3. aspartate-semialdehyde dehydrogenase, EC 1.2.1.11
   L-Aspartate 4-semialdehyde + NADP+ + phosphate <-> 4-Phospho-L-aspartate + H+ + NADPH  (cytosol)
   Genes: 537973.8.peg.1238

4. glycine cleavage complex, EC 2.1.2.10
   S-Aminomethyldihydrolipoylprotein + 5,6,7,8-Tetrahydrofolate -> Dihydrolipolprotein + 5,10-Methylenetetrahydrofolate + Ammonium  (cytosol)
   Genes: 537973.8.peg.322

5. glycine-cleavage complex, EC 1.8.1.4
   Dihydrolipolprotein + NAD+ -> H+ + Lipoylprotein + NADH  (cytosol)
   Genes: 537973.8.peg.322 or 537973.8.peg.322

6. Glycine Hydroxymethyltransferase, Reversible, EC 2.1.2.1
   L-serine + 5,6,7,8-Tetrahydrofolate <-> Glycine + H2O + 5,10-Methylenetetrahydrofolate  (cytosol)
   Genes: 537973.8.peg.337

7. glycerate dehydrogenase
   H+ + 3-hydroxypyruvate + NADH <-> D-glycerate + NAD+  (cytosol)
   Genes: 537973.8.peg.1346

8. Glycerate dehydrogenase (NADP)
   H+ + 3-hydroxypyruvate + NADPH <-> D-glycerate + NADP+  (cytosol)
   Genes: 537973.8.peg.1346

9. homoserine dehydrogenase (NADH)
   L-homoserine + NAD+ <-> L-Aspartate 4-semialdehyde + H+ + NADH  (cytosol)
   Genes: 537973.8.peg.2158

10. homoserine dehydrogenase (NADPH), EC 1.1.1.3
   L-homoserine + NADP+ <-> L-Aspartate 4-semialdehyde + H+ + NADPH  (cytosol)
   Genes: 537973.8.peg.2158

11. homoserine kinase, EC 2.7.1.39
   ATP + L-homoserine -> ADP + H+ + O-phosphonato-L-homoserine(2-)  (cytosol)
   Genes: 537973.8.peg.1093 or 537973.8.peg.2156

12. Threonine Synthase, EC 4.2.3.1
   H2O + O-phosphonato-L-homoserine(2-) -> phosphate + L-threonine  (cytosol)
   Genes: 537973.8.peg.2157

13. L-Threonine Deaminase, EC 4.3.1.19
   L-threonine -> 2-Oxobutanoate + Ammonium  (cytosol)
   Genes: 537973.8.peg.2181

14. 3-Phospho-D-glycerateNAD+ 2-oxidoreductase
   3-Phospho-D-glycerate + NAD+ <-> 3-phosphonatooxypyruvate(3-) + H+ + NADH  (cytosol)
   Genes: 537973.8.peg.30